Vitamin E metabolism in Homo sapiens
Subsystem of blankName (saracardoso/Metabolic_Models), a genome-scale metabolic model of Homo sapiens. It holds 45 reactions and 55 genes.

1. MAR06426, EC 1.14.13.30
   alpha-tocotrienol + H+ + NADPH + O2 → 13-hydroxy-alpha-tocotrienol + H2O + NADP+  (cytosol)
   Genes: CYP4F11 or CYP4F22 or CYP4F2 or CYP4F8 or CYP4F3
   Evidence: PMID 11997390, 10191290, 12368403, 11997390, 10191290, 12368403

2. MAR06428, EC 1.14.13.30
   13-hydroxy-alpha-tocotrienol + H+ + 2 NADPH + 2 O2 → 13-carboxy-alpha-tocotrienol + 3 H2O + 2 NADP+  (cytosol)
   Genes: CYP4F11 or CYP4F22 or CYP4F2 or CYP4F8 or CYP4F3
   Evidence: PMID 10191290, 11997390, 12368403, 11997390, 12368403, 10191290

3. MAR06427, EC 1.14.13.30
   alpha-tocotrienol + H+ + NADPH + O2 → 13-hydroxy-alpha-tocotrienol + H2O + NADP+  (endoplasmic reticulum)
   Genes: CYP4F11 or CYP4F22 or CYP4F2 or CYP4F8 or CYP4F3
   Evidence: PMID 11997390, 10191290, 12368403, 11997390, 10191290, 12368403 Closed in the default model.

4. MAR06429, EC 1.14.13.30
   13-hydroxy-alpha-tocotrienol + H+ + 2 NADPH + 2 O2 → 13-carboxy-alpha-tocotrienol + 3 H2O + 2 NADP+  (endoplasmic reticulum)
   Genes: CYP4F11 or CYP4F22 or CYP4F2 or CYP4F8 or CYP4F3
   Evidence: PMID 10191290, 11997390, 12368403, 11997390, 12368403, 10191290 Closed in the default model.

5. MAR06432, EC 1.1.1.35, 1.3.3.6, 2.3.1.154, 2.3.1.16, 3.1.2.2, 4.2.1.17, 5.1.99.4, 6.2.1.-
   13-carboxy-alpha-tocotrienol + ATP + CoA + 2 H2O + NAD+ → 11-carboxy-alpha-tocotrienol + AMP + 2 H+ + NADH + PPi + propanoyl-CoA  (mitochondria)
   Genes: ACAA1 or HSD17B10 or HADHA or ACOX3 or ACOT7 or ACOT8 or ACOT2 or ECHS1 or SLC27A1 or HSD17B4 or BAAT or HADHB or HADH or SLC27A2 or SLC27A3 or AASDH or ACOX1 or ACSF2 or SLC27A4 or ACAA2 or ACSF3 or ACOT4 or ACOT1 or AMACR

6. MAR06433, EC 1.1.1.35, 1.3.1.34, 1.3.3.6, 2.3.1.16, 3.1.2.2, 3.1.2.27, 4.2.1.17, 5.1.99.4, 5.3.3.8, 6.2.1.-
   11-carboxy-alpha-tocotrienol + ATP + CoA + 2 H2O + NAD+ + O2 → 9-carboxy-alpha-tocotrienol + acetyl-CoA + AMP + 2 H+ + H2O2 + NADH + PPi  (mitochondria)
   Genes: ACAA1 or HSD17B10 or HADHA or ACOX3 or ACOT7 or ACOT8 or DECR1 or ACOT2 or ECHS1 or SLC27A1 or HSD17B4 or BAAT or HADHB or HADH or SLC27A2 or SLC27A3 or AASDH or ACOX1 or ACSF2 or SLC27A4 or ACAA2 or ECI1 or ACSF3 or ACOT4 or ACOT1 or ECI2 or AMACR or DECR2

7. MAR06434
   9-carboxy-alpha-tocotrienol + ATP + CoA + 2 H2O + NAD+ → 7-carboxy-alpha-tocotrienol + AMP + 2 H+ + NADH + PPi + propanoyl-CoA  (mitochondria)

8. MAR06435, EC 1.1.1.35, 1.3.1.34, 1.3.3.6, 2.3.1.16, 3.1.2.2, 3.1.2.27, 4.2.1.17, 5.1.99.4, 5.3.3.8, 6.2.1.-
   7-carboxy-alpha-tocotrienol + ATP + CoA + 2 H2O + O2 → 5-carboxy-alpha-chromanol + acetyl-CoA + AMP + H+ + H2O2 + PPi  (mitochondria)
   Genes: ACAA1 or HSD17B10 or HADHA or ACOX3 or ACOT7 or ACOT8 or DECR1 or ACOT2 or ECHS1 or SLC27A1 or HSD17B4 or BAAT or HADHB or HADH or SLC27A2 or SLC27A3 or AASDH or ACOX1 or ACSF2 or SLC27A4 or ACAA2 or ECI1 or ACSF3 or ACOT4 or ACOT1 or ECI2 or AMACR or DECR2

9. MAR06436, EC 1.1.1.35, 1.3.3.6, 2.3.1.154, 2.3.1.16, 3.1.2.2, 4.2.1.17, 5.1.99.4, 6.2.1.-
   5-carboxy-alpha-chromanol + ATP + CoA + 2 H2O + NAD+ + O2 → 3-carboxy-alpha-chromanol + AMP + 2 H+ + H2O2 + NADH + PPi + propanoyl-CoA  (mitochondria)
   Genes: ACAA1 or HSD17B10 or HADHA or ACOX3 or ACOT7 or ACOT8 or ACOT2 or ECHS1 or SLC27A1 or HSD17B4 or BAAT or HADHB or HADH or SLC27A2 or SLC27A3 or AASDH or ACOX1 or ACSF2 or SLC27A4 or ACAA2 or ACSF3 or ACOT4 or ACOT1 or AMACR

10. MAR06441, EC 1.14.13.30
   gamma-tocotrienol + H+ + NADPH + O2 → 13-hydroxy-gamma-tocotrienol + H2O + NADP+  (cytosol)
   Genes: CYP4F11 or CYP4F22 or CYP4F2 or CYP4F8 or CYP4F3
   Evidence: PMID 11997390, 10191290, 12368403, 11997390, 10191290, 12368403 Closed in the default model.

11. MAR06443, EC 1.14.13.30
   13-hydroxy-gamma-tocotrienol + H+ + 2 NADPH + 2 O2 → 13-carboxy-gamma-tocotrienol + 3 H2O + 2 NADP+  (cytosol)
   Genes: CYP4F11 or CYP4F22 or CYP4F2 or CYP4F8 or CYP4F3
   Evidence: PMID 11997390, 10191290, 12368403, 11997390, 10191290, 12368403 Closed in the default model.

12. MAR06442, EC 1.14.13.30
   gamma-tocotrienol + H+ + NADPH + O2 → 13-hydroxy-gamma-tocotrienol + H2O + NADP+  (endoplasmic reticulum)
   Genes: CYP4F11 or CYP4F22 or CYP4F2 or CYP4F8 or CYP4F3
   Evidence: PMID 11997390, 10191290, 12368403, 11997390, 10191290, 12368403 Closed in the default model.

13. MAR06444, EC 1.14.13.30
   13-hydroxy-gamma-tocotrienol + H+ + 2 NADPH + 2 O2 → 13-carboxy-gamma-tocotrienol + 3 H2O + 2 NADP+  (endoplasmic reticulum)
   Genes: CYP4F11 or CYP4F22 or CYP4F2 or CYP4F8 or CYP4F3
   Evidence: PMID 11997390, 10191290, 12368403, 11997390, 10191290, 12368403 Closed in the default model.

14. MAR06447
   13-carboxy-gamma-tocotrienol + ATP + CoA + 2 H2O + NAD+ → 11-carboxy-gamma-tocotrienol + AMP + 2 H+ + NADH + PPi + propanoyl-CoA  (mitochondria) Closed in the default model.

15. MAR06448, EC 1.1.1.35, 1.3.1.34, 1.3.3.6, 2.3.1.16, 3.1.2.2, 3.1.2.27, 4.2.1.17, 5.1.99.4, 5.3.3.8, 6.2.1.-
   11-carboxy-gamma-tocotrienol + ATP + CoA + 2 H2O + NAD+ + O2 → 9-carboxy-gamma-tocotrienol + acetyl-CoA + AMP + 2 H+ + H2O2 + NADH + PPi  (mitochondria)
   Genes: ACAA1 or HSD17B10 or HADHA or ACOX3 or ACOT7 or ACOT8 or DECR1 or ACOT2 or ECHS1 or SLC27A1 or HSD17B4 or BAAT or HADHB or HADH or SLC27A2 or SLC27A3 or AASDH or ACOX1 or ACSF2 or SLC27A4 or ACAA2 or ECI1 or ACSF3 or ACOT4 or ACOT1 or ECI2 or AMACR or DECR2 Closed in the default model.

16. MAR06450, EC 1.1.1.35, 1.3.3.6, 2.3.1.154, 2.3.1.16, 3.1.2.2, 4.2.1.17, 5.1.99.4, 6.2.1.-
   9-carboxy-gamma-tocotrienol + ATP + CoA + 2 H2O + NAD+ → 7-carboxy-gamma-tocotrienol + AMP + 2 H+ + NADH + PPi + propanoyl-CoA  (mitochondria)
   Genes: ACAA1 or HSD17B10 or HADHA or ACOX3 or ACOT7 or ACOT8 or ACOT2 or ECHS1 or SLC27A1 or HSD17B4 or BAAT or HADHB or HADH or SLC27A2 or SLC27A3 or AASDH or ACOX1 or ACSF2 or SLC27A4 or ACAA2 or ACSF3 or ACOT4 or ACOT1 or AMACR Closed in the default model.

17. MAR06451, EC 1.1.1.35, 1.3.1.34, 1.3.3.6, 2.3.1.16, 3.1.2.2, 3.1.2.27, 4.2.1.17, 5.1.99.4, 5.3.3.8, 6.2.1.-
   7-carboxy-gamma-tocotrienol + ATP + CoA + 2 H2O + O2 → 5-carboxy-gamma-chromanol + acetyl-CoA + AMP + H+ + H2O2 + PPi  (mitochondria)
   Genes: ACAA1 or HSD17B10 or HADHA or ACOX3 or ACOT7 or ACOT8 or DECR1 or ACOT2 or ECHS1 or SLC27A1 or HSD17B4 or BAAT or HADHB or HADH or SLC27A2 or SLC27A3 or AASDH or ACOX1 or ACSF2 or SLC27A4 or ACAA2 or ECI1 or ACSF3 or ACOT4 or ACOT1 or ECI2 or AMACR or DECR2 Closed in the default model.

18. MAR06453, EC 1.1.1.35, 1.3.3.6, 2.3.1.154, 2.3.1.16, 3.1.2.2, 4.2.1.17, 5.1.99.4, 6.2.1.-
   5-carboxy-gamma-chromanol + ATP + CoA + 2 H2O + NAD+ + O2 → AMP + gamma-carboxyethyl-hydroxychroman + 2 H+ + H2O2 + NADH + PPi + propanoyl-CoA  (mitochondria)
   Genes: ACAA1 or HSD17B10 or HADHA or ACOX3 or ACOT7 or ACOT8 or ACOT2 or ECHS1 or SLC27A1 or HSD17B4 or BAAT or HADHB or HADH or SLC27A2 or SLC27A3 or AASDH or ACOX1 or ACSF2 or SLC27A4 or ACAA2 or ACSF3 or ACOT4 or ACOT1 or AMACR

19. MAR06459
   5-nitro-gamma-tocopherol ⇌ gamma-tocopheroxyl-radical + nitrite  (cytosol)
   Evidence: PMID 11890747, 9789014

20. MAR06456
   gamma-tocopheroxyl-radical + H+ ⇌ gamma-tocopherol  (cytosol)
   Evidence: PMID 9789014

21. MAR06460
   5-nitro-gamma-tocopherol + H2O ⇌ gamma-tocopherol + H+ + peroxynitrite  (cytosol)
   Evidence: PMID 11890747

22. MAR06464, EC 1.14.13.30
   gamma-tocopherol + H+ + NADPH + O2 → 13-hydroxy-gamma-tocopherol + H2O + NADP+  (cytosol)
   Genes: CYP4F11 or CYP4F22 or CYP4F2 or CYP4F8 or CYP4F3
   Evidence: PMID 11997390

23. MAR06466, EC 1.14.13.30
   13-hydroxy-gamma-tocopherol + H+ + 2 NADPH + 2 O2 → 13-carboxy-gamma-tocopherol + 3 H2O + 2 NADP+  (cytosol)
   Genes: CYP4F11 or CYP4F22 or CYP4F2 or CYP4F8 or CYP4F3
   Evidence: PMID 11997390

24. RE3636C, EC 1.3.3.6
   gamma-tocopheroxyl-radical + H2O → 8alpha-hydroxy-gamma-tocopherone + H+  (cytosol)
   Evidence: PMID 10385606, 11722951, 9789014 Closed in the default model.

25. MAR06457
   8alpha-hydroxy-gamma-tocopherone → gamma-tocopheroxyl-radical + hydroxide  (cytosol)
   Evidence: PMID 10385606, 9789014, 11722951 Closed in the default model.

26. MAR06465, EC 1.14.13.30
   gamma-tocopherol + H+ + NADPH + O2 → 13-hydroxy-gamma-tocopherol + H2O + NADP+  (endoplasmic reticulum)
   Genes: CYP4F11 or CYP4F22 or CYP4F2 or CYP4F8 or CYP4F3
   Evidence: PMID 11997390 Closed in the default model.

27. MAR06467, EC 1.14.13.30
   13-hydroxy-gamma-tocopherol + H+ + 2 NADPH + 2 O2 → 13-carboxy-gamma-tocopherol + 3 H2O + 2 NADP+  (endoplasmic reticulum)
   Genes: CYP4F11 or CYP4F22 or CYP4F2 or CYP4F8 or CYP4F3
   Evidence: PMID 11997390 Closed in the default model.

28. MAR06470
   13-carboxy-gamma-tocopherol + ATP + CoA + 2 H2O + NAD+ + O2 → 11-carboxy-gamma-chromanol + AMP + 2 H+ + H2O2 + NADH + PPi + propanoyl-CoA  (mitochondria)

29. MAR06471, EC 1.1.1.35, 1.3.3.6, 2.3.1.154, 2.3.1.16, 3.1.2.2, 4.2.1.17, 5.1.99.4, 6.2.1.-
   11-carboxy-gamma-chromanol + ATP + CoA + 2 H2O + NAD+ + O2 → 9-carboxy-gamma-chromanol + acetyl-CoA + AMP + 2 H+ + H2O2 + NADH + PPi  (mitochondria)
   Genes: ACAA1 or HSD17B10 or HADHA or ACOX3 or ACOT7 or ACOT8 or ACOT2 or ECHS1 or SLC27A1 or HSD17B4 or BAAT or HADHB or HADH or SLC27A2 or SLC27A3 or AASDH or ACOX1 or ACSF2 or SLC27A4 or ACAA2 or ACSF3 or ACOT4 or ACOT1 or AMACR

30. MAR06472, EC 1.1.1.35, 1.3.3.6, 2.3.1.154, 2.3.1.16, 3.1.2.2, 4.2.1.17, 5.1.99.4, 6.2.1.-
   9-carboxy-gamma-chromanol + ATP + CoA + 2 H2O + NAD+ + O2 → 7-carboxy-gamma-chromanol + AMP + 2 H+ + H2O2 + NADH + PPi + propanoyl-CoA  (mitochondria)
   Genes: ACAA1 or HSD17B10 or HADHA or ACOX3 or ACOT7 or ACOT8 or ACOT2 or ECHS1 or SLC27A1 or HSD17B4 or BAAT or HADHB or HADH or SLC27A2 or SLC27A3 or AASDH or ACOX1 or ACSF2 or SLC27A4 or ACAA2 or ACSF3 or ACOT4 or ACOT1 or AMACR

31. MAR06473, EC 1.1.1.35, 1.3.3.6, 2.3.1.154, 2.3.1.16, 3.1.2.2, 4.2.1.17, 5.1.99.4, 6.2.1.-
   7-carboxy-gamma-chromanol + ATP + CoA + 2 H2O + NAD+ + O2 → 5-carboxy-gamma-chromanol + acetyl-CoA + AMP + 2 H+ + H2O2 + NADH + PPi  (mitochondria)
   Genes: ACAA1 or HSD17B10 or HADHA or ACOX3 or ACOT7 or ACOT8 or ACOT2 or ECHS1 or SLC27A1 or HSD17B4 or BAAT or HADHB or HADH or SLC27A2 or SLC27A3 or AASDH or ACOX1 or ACSF2 or SLC27A4 or ACAA2 or ACSF3 or ACOT4 or ACOT1 or AMACR

32. MAR06476, EC 1.14.13.30
   alpha-tocopherol + H+ + NADPH + O2 → 13-hydroxy-alpha-tocopherol + H2O + NADP+  (cytosol)
   Genes: CYP4F11 or CYP4F22 or CYP4F2 or CYP4F8 or CYP4F3
   Evidence: PMID 11997390

33. MAR06478, EC 1.14.13.30
   13-hydroxy-alpha-tocopherol + H+ + 2 NADPH + 2 O2 → 13-carboxy-alpha-tocopherol + 3 H2O + 2 NADP+  (cytosol)
   Genes: CYP4F11 or CYP4F22 or CYP4F2 or CYP4F8 or CYP4F3
   Evidence: PMID 11997390

34. MAR06500
   alpha-tocopheryl hydroquinone [cytosol] + ubiquinone [mitochondria] → alpha-tocopheryl quinone [cytosol] + ubiquinol [mitochondria]
   Evidence: PMID 9223282, 9223282 Closed in the default model.

35. MAR06477, EC 1.14.13.30
   alpha-tocopherol + H+ + NADPH + O2 → 13-hydroxy-alpha-tocopherol + H2O + NADP+  (endoplasmic reticulum)
   Genes: CYP4F11 or CYP4F22 or CYP4F2 or CYP4F8 or CYP4F3
   Evidence: PMID 11997390 Closed in the default model.

36. MAR06479, EC 1.14.13.30
   13-hydroxy-alpha-tocopherol + H+ + 2 NADPH + 2 O2 → 13-carboxy-alpha-tocopherol + 3 H2O + 2 NADP+  (endoplasmic reticulum)
   Genes: CYP4F11 or CYP4F22 or CYP4F2 or CYP4F8 or CYP4F3
   Evidence: PMID 11997390 Closed in the default model.

37. MAR06482
   13-carboxy-alpha-tocopherol + ATP + CoA + 2 H2O + NAD+ + O2 → 11-carboxy-alpha-chromanol + AMP + 2 H+ + H2O2 + NADH + PPi + propanoyl-CoA  (mitochondria)

38. MAR06484, EC 1.1.1.35, 1.3.3.6, 2.3.1.154, 2.3.1.16, 3.1.2.2, 4.2.1.17, 5.1.99.4, 6.2.1.-
   11-carboxy-alpha-chromanol + ATP + CoA + 2 H2O + NAD+ + O2 → 9-carboxy-alpha-chromanol + acetyl-CoA + AMP + 2 H+ + H2O2 + NADH + PPi  (mitochondria)
   Genes: ACAA1 or HSD17B10 or HADHA or ACOX3 or ACOT7 or ACOT8 or ACOT2 or ECHS1 or SLC27A1 or HSD17B4 or BAAT or HADHB or HADH or SLC27A2 or SLC27A3 or AASDH or ACOX1 or ACSF2 or SLC27A4 or ACAA2 or ACSF3 or ACOT4 or ACOT1 or AMACR

39. MAR06486, EC 1.1.1.35, 1.3.3.6, 2.3.1.154, 2.3.1.16, 3.1.2.2, 4.2.1.17, 5.1.99.4, 6.2.1.-
   9-carboxy-alpha-chromanol + ATP + CoA + 2 H2O + NAD+ + O2 → 7-carboxy-alpha-chromanol + AMP + 2 H+ + H2O2 + NADH + PPi + propanoyl-CoA  (mitochondria)
   Genes: ACAA1 or HSD17B10 or HADHA or ACOX3 or ACOT7 or ACOT8 or ACOT2 or ECHS1 or SLC27A1 or HSD17B4 or BAAT or HADHB or HADH or SLC27A2 or SLC27A3 or AASDH or ACOX1 or ACSF2 or SLC27A4 or ACAA2 or ACSF3 or ACOT4 or ACOT1 or AMACR

40. MAR06488
   7-carboxy-alpha-chromanol + ATP + CoA + 2 H2O + NAD+ + O2 → 5-carboxy-alpha-chromanol + acetyl-CoA + AMP + 2 H+ + H2O2 + NADH + PPi  (mitochondria)

41. RE2327C, EC 1.14.99.10
   alpha-tocopheryl hydroquinone + ubiquinone → alpha-tocopheryl quinone + ubiquinol  (cytosol)
   Evidence: PMID 9223282 Closed in the default model.

42. MAR06490, EC 2.4.1.17
   gamma-carboxyethyl-hydroxychroman + UDP-glucuronate → gamma-CEHC-glucuronide + UDP  (cytosol)
   Genes: UGT2B10 or UGT2A3 or UGT2B28 or UGT3A1 or UGT2B4 or UGT1A6 or UGT3A2 or UGT2B7 or UGT2A1 or UGT2B15 or UGT2B17 or UGT2B11 or UGT1A5 or UGT1A9 or UGT1A1 or UGT1A8 or UGT1A10 or UGT1A3 or UGT1A7 or UGT1A4
   Evidence: PMID 10191290

43. MAR06492, EC 3.2.1.31
   gamma-CEHC-glucuronide + H2O → gamma-carboxyethyl-hydroxychroman + glucuronate + H+  (cytosol)
   Genes: KL or GUSB
   Evidence: PMID 10191290, 10191290 Closed in the default model.

44. MAR06495, EC 2.4.1.17
   3-carboxy-alpha-chromanol + UDP-glucuronate → alpha-CEHC-glucuronide + UDP  (cytosol)
   Genes: UGT2B10 or UGT2A3 or UGT2B28 or UGT3A1 or UGT2B4 or UGT1A6 or UGT3A2 or UGT2B7 or UGT2A1 or UGT2B15 or UGT2B17 or UGT2B11 or UGT1A5 or UGT1A9 or UGT1A1 or UGT1A8 or UGT1A10 or UGT1A3 or UGT1A7 or UGT1A4
   Evidence: PMID 10191290 Closed in the default model.

45. MAR06496, EC 3.2.1.31
   alpha-CEHC-glucuronide + H2O → 3-carboxy-alpha-chromanol + glucuronate + H+  (cytosol)
   Genes: KL or GUSB
   Evidence: PMID 10191290, 11818531, 11087858, 10690708 Closed in the default model.

Genes: CYP4F11, CYP4F22, CYP4F2, CYP4F8, CYP4F3, ACAA1, HSD17B10, HADHA, ACOX3, ACOT7, ACOT8, ACOT2, ECHS1, SLC27A1, HSD17B4, BAAT, HADHB, HADH, SLC27A2, SLC27A3, AASDH, ACOX1, ACSF2, SLC27A4, ACAA2, ACSF3, ACOT4, ACOT1, AMACR, DECR1, ECI1, ECI2, DECR2, UGT2B10, UGT2A3, UGT2B28, UGT3A1, UGT2B4, UGT1A6, UGT3A2, UGT2B7, UGT2A1, UGT2B15, UGT2B17, UGT2B11, UGT1A5, UGT1A9, UGT1A1, UGT1A8, UGT1A10, UGT1A3, UGT1A7, UGT1A4, KL, GUSB